Riboflavin metabolism in Helicobacter pylori oki102
Subsystem of 1382920.3 (emmamglass/Bacterial_Pathogens_GENRE_Database), a genome-scale metabolic model of Helicobacter pylori oki102. It holds 9 reactions and 6 genes.
The model file names no subsystems; reactions are grouped by the subsystem or pathway that their identifiers have in BiGG, VMH, KEGG or MetaCyc, so a group may be only a fragment of its pathway.
Gene identifiers with a prefix, such as hpyb:HPOKI102_03025, appear to be sequence matches in KEGG and can belong to other species.

1. 3,4-Dihydroxy-2-butanone 4-phosphate synthase (rxn32814_c), EC 4.1.99.12
   D-Ribulose5-phosphate → 3-4-dihydroxy-2-butanone4-phosphate + Formate + H+  (cytosol)
   Genes: hpyb:HPOKI102_03025

2. 5-amino-6-(D-ribitylamino)uracil butanedionetransferase (rxn32021_c), EC 2.5.1.78
   4--1-D-Ribitylamino-5-aminouracil + 3-4-dihydroxy-2-butanone4-phosphate → 6-7-Dimethyl-8--1-D-ribityllumazine + 2 H2O + Phosphate + H+  (cytosol)
   Genes: hpyb:HPOKI102_00010

3. 6,7-Dimethyl-8-(1-D-ribityl)lumazine:6,7-dimethyl-8-(1-D-ribityl) (rxn32591_c), EC 2.5.1.9
   H+ + 2 6-7-Dimethyl-8--1-D-ribityllumazine → Riboflavin + 4--1-D-Ribitylamino-5-aminouracil  (cytosol)
   Genes: hpyb:HPOKI102_08080

4. ATP:riboflavin 5'-phosphotransferase (rxn32424_c), EC 2.7.1.26
   Riboflavin + ATP ⇌ FMN + ADP  (cytosol)
   Genes: hpyb:HPOKI102_02100

5. ATP:FMN adenylyltransferase (rxn33129_c), EC 2.7.7.2
   ATP + FMN → FAD + PPi  (cytosol)
   Genes: hpyb:HPOKI102_02100

6. GTP 7,8-8,9-dihydrolase (diphosphate-forming) (rxn32287_c), EC 3.5.4.25
   GTP + 3 H2O → 2,5-Diamino-6-(5'-phosphoribosylamino)-4-pyrimidineone + PPi + Formate + 3 H+  (cytosol)
   Genes: hpyb:HPOKI102_03025 or hhp:HPSH112_02995

7. 2,5-Diamino-6-hydroxy-4-(5-phosphoribosylamino)-pyrimidine 2-aminohydrolase (rxn32932_c), EC 3.5.4.26
   H2O + H+ + 2,5-Diamino-6-(5'-phosphoribosylamino)-4-pyrimidineone → 5-Amino-6--5-phosphoribosylaminouracil + NH3  (cytosol)
   Genes: hpyb:HPOKI102_07605

8. 5-Amino-6-(5-Phosphoribitylamino)Uracil:Nadp+ 1'-Oxidoreductase (rxn33143_c), EC 1.1.1.193
   5-Amino-6--5-phosphoribitylaminouracil + NADP ⇌ NADPH + H+ + 5-Amino-6--5-phosphoribosylaminouracil  (cytosol)
   Genes: hpyb:HPOKI102_07605

9. pyrimidine phosphatase (rxn05039_c), EC 3.1.3.-, 3.1.3.104
   H2O + 5-Amino-6--5-phosphoribitylaminouracil → Phosphate + 4--1-D-Ribitylamino-5-aminouracil  (cytosol)

Genes: hpyb:HPOKI102_03025, hhp:HPSH112_02995, hpyb:HPOKI102_07605, hpyb:HPOKI102_02100, hpyb:HPOKI102_00010, hpyb:HPOKI102_08080